Lipoic acid metabolism in Bordetella pertussis (strain ATCC 9797 / DSM 5571 / NCTC 10739 / 18323)
Subsystem of Path2Models BMID000000142109, a genome-scale metabolic model of Bordetella pertussis (strain ATCC 9797 / DSM 5571 / NCTC 10739 / 18323). It holds 6 reactions and 3 genes.
The model assigns no subsystems; reactions are grouped by the KEGG pathway of their KEGG reaction, so a group may be only a fragment of its pathway. Arrows are two-way because the pipeline did not curate directions.

reaction | equation | compartment | EC | gene rule | PMID
MNXR60509_i: R07771 | AMP + a [lipoyl-carrier protein] N6-lipoyl-L-lysine ⇌ lipoyl-AMP(1-) + apoprotein | intracellular | 2.7.7.63 | BN118_1761 | -
MNXR8719_i: ATP:lipoate adenylyltransferase | H(+) + lipoate + ATP ⇌ diphosphate(3-) + lipoyl-AMP(1-) | intracellular | 2.7.7.63 | BN118_1761 | -
MNXR60508_i: lipoyl-[acp]:protein N6-lipoyltransferase | holo-[acyl-carrier protein] + a [lipoyl-carrier protein] N6-lipoyl-L-lysine ⇌ Lipoyl-[acp] + apoprotein | intracellular | 2.3.1.181 | BN118_0177 | -
MNXR60507_i: octanoyl-[acp]:sulfur sulfurtransferase | 2 5'-deoxyadenosine + 2 L-methionine zwitterion + Lipoyl-[acp] ⇌ 2 S-adenosyl-L-methionine + 2 a sulfur acceptor + octanoyl-[acyl-carrier protein] | intracellular | 2.8.1.8 | BN118_0178 | -
MNXR60506_i: protein N6-(octanoyl)lysine:sulfur sulfurtransferase | 2 5'-deoxyadenosine + 2 L-methionine zwitterion + a [lipoyl-carrier protein] N6-lipoyl-L-lysine ⇌ 2 S-adenosyl-L-methionine + Protein N6-(octanoyl)lysine + 2 a sulfur acceptor | intracellular | 2.8.1.8 | BN118_0178 | -
MNXR48828_i: octanoyl-[acp]:protein N6-octanoyltransferase | apoprotein + octanoyl-[acyl-carrier protein] ⇌ Protein N6-(octanoyl)lysine + holo-[acyl-carrier protein] | intracellular | 2.3.1.181 | BN118_0177 | -